1262797.0 (lanl/friendlyNets): Reactions with no subsystem (part 2 of 2)
Organism: Clostridium sp. CAG:349
207 reactions and 135 genes.

reaction | equation | compartment | EC | gene rule | PMID
fatty-acid--CoA ligase (hexadecenoate), peroxisomal | ATP + CoA + hexadecenoate => Hexadecenoyl-CoA + PPi + AMP | cytosol | - | CDD09885.1 or CDD08720.1 | -
Lysophospholipase L2 (2-acylglycerophosphoethanolamine, n-C16:1) | 2-Acyl-sn-glycero-3-phosphoethanolamine hexadec-9-enoyl + H2O <=> H+ + Glycerophosphoethanolamine + hexadecenoate | cytosol | 3.1.1.5 | CDD09437.1 or CDD10632.1 | -
Lysophospholipase L1 (2-acylglycerophosphoethanolamine, n-C14:1) (periplasm) | 1-Acyl-sn-glycero-3-phosphoethanolamine tetradec-7-enoyl + H2O <=> H+ + Glycerophosphoethanolamine + tetradecenoate | cytosol | 3.1.1.5 | CDD09437.1 or CDD10632.1 | -
fatty-acid--CoA ligase (octadecenoate) | ATP + CoA + octadecenoate => Octadecenoyl-CoA + PPi + AMP | cytosol | - | CDD09885.1 or CDD08720.1 | -
CDP-diacylglycerol synthetase (n-C12:0) | CTP + 1,2-didodecanoyl-sn-glycerol 3-phosphate => CDP-1,2-didodecanoylglycerol + PPi + H+ | cytosol | 2.7.7.41 | CDD08916.1 | -
CDP-diacylglycerol synthetase (n-C16:1) | 1,2-dihexadec-9-enoyl-sn-glycerol 3-phosphate + CTP => CDP-1,2-dihexadec-9-enoylglycerol + PPi + H+ | cytosol | 2.7.7.41 | CDD08916.1 | -
1-tetradecanoyl-sn-glycerol 3-phosphate O-acyltransferase (n-C14:0) | Myristoyl-ACP + 1-tetradecanoyl-sn-glycerol 3-phosphate + H+ => ACP + 1,2-ditetradecanoyl-sn-glycerol 3-phosphate | cytosol | 2.3.1.51 | CDD08803.1 | -
CDP-diacylglycerol synthetase (n-C14:0) | CTP + 1,2-ditetradecanoyl-sn-glycerol 3-phosphate => PPi + H+ + CDP-1,2-ditetradecanoylglycerol | cytosol | 2.7.7.41 | CDD08916.1 | -
Lactose galactohydrolase | LACT + H2O <=> Galactose + D-Glucose | cytosol | 3.2.1.108, 3.2.1.23 | CDD09194.1 or CDD10602.1 | -
Maltodextrin glucosidase (maltopentaose) | Maltopentaose + H2O <=> Maltotetraose + D-Glucose | cytosol | - | CDD10509.1 | -
Maltodextrin glucosidase (maltohexaose) | H2O + Maltohexaose <=> D-Glucose + Maltopentaose | cytosol | - | CDD10509.1 | -
Amylomaltase (maltohexaose) | Maltose + Maltohexaose <=> Maltoheptaose + D-Glucose | cytosol | 2.4.1.25 | CDD09691.1 | -
Maltodextrin phosphorylase (maltopentaose) | Phosphate + Maltopentaose <=> Glucose-1-phosphate + Maltotetraose | cytosol | - | CDD09848.1 | -
1,4-alpha-glucan-branching enzyme | Phosphate + Glycogen <=> Glucose-1-phosphate + glycogen(n-1) | cytosol | - | CDD09848.1 | -
Maltodextrin phosphorylase (maltohexaose) | Phosphate + Maltohexaose <=> Glucose-1-phosphate + Maltopentaose | cytosol | - | CDD09848.1 | -
glycogen synthase (ADPGlc) | glycogen(n-1) + ADPglucose <=> Glycogen + ADP | cytosol | 2.4.1.21 | CDD09850.1 | -
O3-acetyl-L-serine:thiosulfate 2-amino-2-carboxyethyltransferase (reducing, L-cysteine-forming) | H2S2O3 + O-Acetyl-L-serine + trdrd => Acetate + Sulfite + H+ + L-Cysteine + trdox | cytosol | 2.5.1.47, 2.5.1.49 | CDD09377.1 | -
13-methyl-3-oxo-tetra-decanoyl-ACP:NADP+ oxidoreductase | NADPH + 13-methyl-3-oxo-tetra-decanoyl-ACP + H+ <=> NADP + 13-methyl-3-hydroxy-tetra-decanoyl-ACP | cytosol | 1.1.1.0 | CDD09735.1 | -
8-methyl-3-oxo-nonanoyl-ACP:NADP+ oxidoreductase | 8-methyl-3-oxo-nonanoyl-ACP + NADPH + H+ <=> 8-methyl-3-hydroxy-nonanoyl-ACP + NADP | cytosol | 1.1.1.0 | CDD09735.1 | -
NAD kinase (dTTP) | TTP + NAD => dTDP + NADP + H+ | cytosol | 2.7.1.23 | CDD08967.1 | -
methionyl aminopeptidase | gly-pro-L + H2O => L-Proline + Glycine | cytosol | - | CDD09163.1 or CDD08931.1 | -
FACOAL150(anteiso) | fa4 + ATP + CoA => fa4coa + PPi + AMP | cytosol | 6.2.1.3 | CDD09885.1 or CDD08720.1 | -
anteisopentadecanoyl-1-acylglycerol-3-phosphate O-acyltransferase | 1-anteisopentadecanoyl-sn-glycerol 3-phosphate + fa4coa => CoA + H+ + 1,2-dianteisopentadecanoyl-sn-glycerol 3-phosphate | cytosol | 2.3.1.51 | CDD08803.1 | -
anteisopentadecanoyl-phosphatidate cytidylyltransferase | 1,2-dianteisopentadecanoyl-sn-glycerol 3-phosphate + CTP => PPi + H+ + CDP-1,2-dianteisopentadecanoylglycerol | cytosol | 2.7.7.41 | CDD08916.1 | -
3-Hydroxyoctodecanoyl-ACP:NADP+ oxidoreductase | 3-Oxooctodecanoyl-ACP + NADPH + H+ <=> 3-Hydroxyoctodecanoyl-ACP + NADP | cytosol | 1.1.1.0 | CDD09735.1 | -
pyruvate ferredoxin oxidoreductase | Reducedferredoxin + CO2 + Acetyl-CoA + H+ <=> Oxidizedferredoxin + CoA + Pyruvate | cytosol | 1.2.7.1 | CDD09831.1 | -
UTP:pyruvate 2-O-phosphotransferase | UTP + Pyruvate => UDP + Phosphoenolpyruvate + H+ | cytosol | 2.7.1.40 | CDD10669.1 | -
CTP:pyruvate 2-O-phosphotransferase | Pyruvate + CTP => Phosphoenolpyruvate + H+ + CDP | cytosol | 2.7.1.40 | CDD10669.1 | -
pyruvate carboxylase | H2O + ATP + CO2 + Pyruvate => ADP + Phosphate + Oxaloacetate + 2 H+ | cytosol | - | - | -
stearoyl-1-acylglycerol-3-phosphate O-acyltransferase | strcoa + 1-octadecanoyl-sn-glycerol 3-phosphate + H+ => 1,2-dioctadecanoyl-sn-glycerol 3-phosphate + CoA | cytosol | 2.3.1.51 | CDD08803.1 | -
CDP-diacylglycerol synthetase (n-C18:0) | CTP + 1,2-dioctadecanoyl-sn-glycerol 3-phosphate => CDP-1,2-dioctadecanoylglycerol + PPi + H+ | cytosol | 2.7.7.41 | CDD08916.1 | -
4-methyl-3-oxo-pentanoyl-ACP:NADP+ oxidoreductase | 4-methyl-3-oxo-pentanoyl-ACP + NADPH + H+ <=> 4-methyl-3-hydroxy-pentanoyl-ACP + NADP | cytosol | 1.1.1.0 | CDD09735.1 | -
10-methyl-3-oxo-undecanoyl-ACP:NADP+ oxidoreductase | 10-methyl-3-oxo-undecanoyl-ACP + NADPH + H+ <=> 10-methyl-3-hydroxy-undecanoyl-ACP + NADP | cytosol | 1.1.1.0 | CDD09735.1 | -
5-methyl-3-oxo-hexanoyl-ACP:NADP+ oxidoreductase | 5-methyl-3-oxo-hexanoyl-ACP + NADPH + H+ <=> 5-methyl-3-hydroxy-hexanoyl-ACP + NADP | cytosol | 1.1.1.0 | CDD09735.1 | -
guanylate kinase (GMP:dATP) | H+ + dATP + GMP <=> GDP + dADP | cytosol | - | CDD10202.1 | -
RNA transcription | => RNA transcription | cytosol | - | (CDD09137.1 or CDD09138.1) and CDD09985.1 and CDD08953.1 and CDD10608.1 and CDD09156.1 and (CDD09137.1 or CDD09138.1) and CDD08922.1 | -
murein D,D-carboxypeptidase (murein5p4p) (periplasm) | two linked disacharide pentapeptide and tetrapeptide murein units (uncrosslinked, middle of chain) + H2O <=> D-Alanine + two linked disacharide tetrapeptide murein units (uncrosslinked, middle of chain) | cytosol | 3.4.16.4 | CDD08973.1 or CDD08979.1 | -
murein D,D-carboxypeptidase (murein5px4p) (periplasm) | two disacharide linked murein units, pentapeptide crosslinked tetrapeptide (A2pm->D-ala) (middle of chain) + H2O <=> D-Alanine + two disacharide linked murein units, tetrapeptide corsslinked tetrapeptide (A2pm->D-ala) (middle of chain) | cytosol | 3.4.16.4 | CDD08973.1 or CDD08979.1 | -
D-alanine-poly(phosphoribitol) ligase | 45 ATP + 45 D-Alanine + Prenol-45n teichoic acid => Prenol-45n teichoic acid-alanine substituted + 45 PPi + 45 AMP + 90 H+ | cytosol | 6.1.1.13 | - | -
stearoyl-lipoteichoic acid synthesis (n=24), unlinked, D-alanine substituted | 24 ATP + 24 D-Alanine + Stearoyllipoteichoic acid (n=24), linked, unsubstituted => 24 PPi + 24 AMP + 48 H+ + Stearoyllipoteichoic acid (n=24), linked, D-alanine substituted | cytosol | - | - | -
murein D,D-endopeptidase (murein4px4p) (periplasm) | two disacharide linked murein units, tetrapeptide corsslinked tetrapeptide (A2pm->D-ala) (middle of chain) + H2O <=> two linked disacharide tetrapeptide murein units (uncrosslinked, middle of chain) | cytosol | - | CDD08973.1 or CDD08979.1 | -
7-methyl-3-oxo-octanoyl-ACP:NADP+ oxidoreductase | 7-methyl-3-oxo-octanoyl-ACP + NADPH + H+ <=> 7-methyl-3-hydroxy-octanoyl-ACP + NADP | cytosol | 1.1.1.0 | CDD09735.1 | -
aminopeptidase | Ala-Leu + H2O => L-Alanine + L-Leucine | cytosol | 3.4.13.18 | CDD09163.1 or CDD08931.1 | -
FACOAL170(anteiso) | fa12 + ATP + CoA => fa12coa + PPi + AMP | cytosol | 6.2.1.3 | CDD09885.1 or CDD08720.1 | -
anteisoheptadecanoyl-1-acylglycerol-3-phosphate O-acyltransferase | 1-anteisoheptadecanoyl-sn-glycerol 3-phosphate + fa12coa => 1,2-dianteisoheptadecanoyl-sn-glycerol 3-phosphate + CoA + H+ | cytosol | 2.3.1.51 | CDD08803.1 | -
anteisoheptadecanoyl-phosphatidate cytidylyltransferase | CTP + 1,2-dianteisoheptadecanoyl-sn-glycerol 3-phosphate => CDP-1,2-dianteisoheptadecanoylglycerol + PPi + H+ | cytosol | 2.7.7.41 | CDD08916.1 | -
Protein biosynthesis | => Protein biosynthesis | cytosol | - | CDD09119.1 or CDD09308.1 or CDD09122.1 or (CDD10370.1 and CDD09927.1 and CDD09766.1 and CDD09036.1 and CDD09398.1 and CDD09120.1 and CDD09182.1 and CDD10532.1 and CDD09167.1 and CDD09169.1 and CDD08911.1 and CDD10115.1 and CDD09172.1 and CDD08951.1 and CDD08897.1 and CDD09159.1 and CDD09825.1 and CDD10372.1 and CDD09178.1 and CDD10151.1 and CDD08950.1 and CDD09181.1 and CDD09186.1 and CDD09826.1 and CDD09185.1 and CDD09232.1 and CDD10187.1 and CDD08687.1 and CDD09175.1 and CDD09986.1 and CDD09115.1 and CDD09095.1 and CDD09183.1 and CDD09173.1 and CDD08723.1 and CDD09166.1 and CDD10293.1 and CDD09184.1 and CDD08689.1 and CDD09125.1 and CDD09332.1 and CDD09179.1 and CDD10212.1 and CDD09176.1 and CDD08958.1 and CDD09121.1 and CDD09170.1 and CDD10499.1 and CDD09171.1 and CDD09038.1 and CDD09160.1 and CDD09128.1 and CDD09009.1 and CDD08946.1 and CDD09168.1 and CDD09155.1 and CDD09157.1 and CDD08683.1 and CDD09100.1 and CDD10385.1 and CDD09129.1 and CDD09010.1 and CDD09158.1 and CDD09180.1 and CDD08690.1 and CDD10536.1 and CDD09174.1) | -
14-methyl-3-oxo-pentadecanoyl-ACP:NADP+ oxidoreductase | 14-methyl-3-oxo-pentadecanoyl-ACP + NADPH + H+ <=> 14-methyl-3-hydroxy-pentadecanoyl-ACP + NADP | cytosol | 1.1.1.0 | CDD09735.1 | -
6-methyl-3-oxo-octanoyl-ACP:NADP+ oxidoreductase | 6-methyl-3-oxo-octanoyl-ACP + NADPH + H+ <=> 6-methyl-3-hydroxy-octanoyl-ACP + NADP | cytosol | 1.1.1.0 | CDD09735.1 | -
N-Acetyl-D-glucosamine(anhydrous)N-Acetylmuramyl-tripeptide amidase | N-Acetyl-D-glucosamine(anhydrous)N-Acetylmuramyl-tripeptide + H2O <=> L-alanine-D-glutamate-meso-2,6-diaminoheptanedioate + N-Acetyl-D-glucosamine(anhydrous)N-Acetylmuramic acid | cytosol | - | CDD08680.1 | -
anhydrous-N-Acetylmuramyl-tripeptide amidase | 1,6-anhydrous-N-Acetylmuramyl-tripeptide + H2O <=> 1,6-anhydrous-N-Acetylmuramate + L-alanine-D-glutamate-meso-2,6-diaminoheptanedioate | cytosol | - | CDD08680.1 | -
anhydrous-N-Acetylmuramyl-tetrapeptide amidase | 1,6-anhydrous-N-Acetylmuramyl-tetrapeptide + H2O <=> L-alanine-D-glutamate-meso-2,6-diaminoheptanedioate-D-alanine + 1,6-anhydrous-N-Acetylmuramate | cytosol | - | CDD08680.1 | -
N-Acetyl-D-glucosamine(anhydrous)N-Acetylmuramyl-tetrapeptide amidase | N-Acetyl-D-glucosamine(anhydrous)N-Acetylmuramyl-tetrapeptide + H2O <=> L-alanine-D-glutamate-meso-2,6-diaminoheptanedioate-D-alanine + N-Acetyl-D-glucosamine(anhydrous)N-Acetylmuramic acid | cytosol | - | CDD08680.1 | -
12-methyl-3-oxo-tetra-decanoyl-ACP:NADP+ oxidoreductase | 12-methyl-3-oxo-tetra-decanoyl-ACP + NADPH + H+ <=> 12-methyl-3-hydroxy-tetra-decanoyl-ACP + NADP | cytosol | 1.1.1.0 | CDD09735.1 | -
Lysophospholipase L2 (2-acylglycerophosphoglycerol, n-C14:1) | 2-Acyl-sn-glycero-3-phosphoglycerol tetradec-7-enoyl + H2O => H+ + Glycerophosphoglycerol + tetradecenoate | cytosol | 3.1.1.5 | CDD09437.1 or CDD10632.1 | -
14-methyl-3-oxo-hexa-decanoyl-ACP:NADP+ oxidoreductase | 14-methyl-3-oxo-hexa-decanoyl-ACP + NADPH + H+ <=> 14-methyl-3-hydroxy-hexa-decanoyl-ACP + NADP | cytosol | 1.1.1.0 | CDD09735.1 | -
1-Deoxy-D-xylulose kinase | 1-Deoxy-D-xylulose + ATP => ADP + H+ + 1-deoxy-D-xylulose5-phosphate | cytosol | 2.7.1.- | CDD09707.1 | -
11-methyl-3-oxo-dodecanoyl-ACP:NADP+ oxidoreductase | 11-methyl-3-oxo-dodecanoyl-ACP + NADPH + H+ <=> 11-methyl-3-hydroxy-dodecanoyl-ACP + NADP | cytosol | 1.1.1.0 | CDD09735.1 | -
15-methyl-3-oxo-hexa-decanoyl-ACP:NADP+ oxidoreductase | 15-methyl-3-oxo-hexa-decanoyl-ACP + NADPH + H+ <=> 15-methyl-3-hydroxy-hexa-decanoyl-ACP + NADP | cytosol | 1.1.1.0 | CDD09735.1 | -
ATP:D-fructose 6-phosphotransferase | D-Fructose + ATP => ADP + H+ + D-fructose-6-phosphate | cytosol | 2.7.1.1, 2.7.1.4 | CDD09789.1 | -
D-mannose-6-phosphate aldose-ketose-isomerase | D-mannose-6-phosphate <=> D-fructose-6-phosphate | cytosol | 5.3.1.8 | CDD09787.1 | -
D-glucose-6-phosphate aldose-ketose-isomerase | D-glucose-6-phosphate <=> D-fructose-6-phosphate | cytosol | 5.3.1.9 | CDD09352.1 | -
1-octadec-7-enoyl-sn-glycerol 3-phosphate O-acyltransferase (n-C18:1) | Octadecenoyl-ACP + H+ + 1-octadec-11-enoyl-sn-glycerol 3-phosphate => 1,2-dioctadec-11-enoyl-sn-glycerol 3-phosphate + ACP | cytosol | 2.3.1.51 | CDD08803.1 | -
CDP-diacylglycerol synthetase (n-C18:1) | CTP + 1,2-dioctadec-11-enoyl-sn-glycerol 3-phosphate => PPi + H+ + CDP-1,2-dioctadec-11-enoylglycerol | cytosol | 2.7.7.41 | CDD08916.1 | -
9-methyl-3-oxo-decanoyl-ACP:NADP+ oxidoreductase | 9-methyl-3-oxo-decanoyl-ACP + NADPH + H+ <=> 9-methyl-3-hydroxy-decanoyl-ACP + NADP | cytosol | 1.1.1.0 | CDD09735.1 | -
Lysophospholipase L2 (2-acylglycerophosphoethanolamine, n-C14:1) | 2-Acyl-sn-glycero-3-phosphoethanolamine tetradec-7-enoyl + H2O => H+ + Glycerophosphoethanolamine + tetradecenoate | cytosol | 3.1.1.5 | CDD09437.1 or CDD10632.1 | -
FACOAL140(ISO) | fa1 + ATP + CoA => PPi + AMP + fa1coa | cytosol | 6.2.1.3 | CDD09885.1 or CDD08720.1 | -
isotetradecanoyl-1-acylglycerol-3-phosphate O-acyltransferase | fa1coa + 1-isotetradecanoyl-sn-glycerol 3-phosphate => CoA + H+ + 1,2-diisotetradecanoyl-sn-glycerol 3-phosphate | cytosol | 2.3.1.51 | CDD08803.1 | -
isotetradecanoyl-phosphatidate cytidylyltransferase | 1,2-diisotetradecanoyl-sn-glycerol 3-phosphate + CTP => CDP-1,2-diisotetradecanoylglycerol + PPi + H+ | cytosol | 2.7.7.41 | CDD08916.1 | -
1-octadecanoyl-sn-glycerol 3-phosphate O-acyltransferase (n-C18:0) | Octadecanoyl-ACP + 2 H+ + 1-octadecanoyl-sn-glycerol 3-phosphate => ACP + 1,2-dioctadecanoyl-sn-glycerol 3-phosphate | cytosol | 2.3.1.51 | CDD08803.1 | -
Glycerone phosphate phosphohydrolase (alkaline optimum) | H2O + Glycerone-phosphate => Phosphate + Glycerone | cytosol | 3.1.3.1, 3.1.3.2 | CDD10578.1 | -
FACOAL170(ISO) | fa11 + ATP + CoA => PPi + AMP + fa11coa | cytosol | 6.2.1.3 | CDD09885.1 or CDD08720.1 | -
isoheptadecanoyl-1-acylglycerol-3-phosphate O-acyltransferase | fa11coa + 1-isoheptadecanoyl-sn-glycerol 3-phosphate => 1,2-diisoheptadecanoyl-sn-glycerol 3-phosphate + CoA + H+ | cytosol | 2.3.1.51 | CDD08803.1 | -
isoheptadecanoyl-phosphatidate cytidylyltransferase | CTP + 1,2-diisoheptadecanoyl-sn-glycerol 3-phosphate => PPi + H+ + CDP-1,2-diisoheptadecanoylglycerol | cytosol | 2.7.7.41 | CDD08916.1 | -
Lysophospholipase L1 (2-acylglycerophosphoethanolamine, n-C18:0) (periplasm) | H2O + H+ + L-2-Lysophosphatidylethanolamine => Glycerophosphoethanolamine + ocdca | cytosol | 3.1.1.5 | CDD09437.1 or CDD10632.1 | -
FACOAL150(ISO) | fa3 + ATP + CoA => PPi + AMP + fa3coa | cytosol | 6.2.1.3 | CDD09885.1 or CDD08720.1 | -
isopentadecanoyl-1-acylglycerol-3-phosphate O-acyltransferase | fa3coa + 1-isopentadecanoyl-sn-glycerol 3-phosphate => 1,2-diisopentadecanoyl-sn-glycerol 3-phosphate + CoA + H+ | cytosol | 2.3.1.51 | CDD08803.1 | -
isopentadecanoyl-phosphatidate cytidylyltransferase | CTP + 1,2-diisopentadecanoyl-sn-glycerol 3-phosphate => PPi + H+ + CDP-1,2-diisopentadecanoylglycerol | cytosol | 2.7.7.41 | CDD08916.1 | -
Dihydrolipoamide:NAD+ oxidoreductase | Dihydrolipoamide + NAD <=> Lipoamide + NADH + H+ | cytosol | 1.8.1.4 | CDD09727.1 | -
Lysophospholipase L2 (2-acylglycerophosphotidate, n-C14:1) | 2-tetradec-7-enoyl-sn-glycerol 3-phosphate + H2O => 2 H+ + Glycerol-3-phosphate + tetradecenoate | cytosol | 3.1.1.5 | CDD09437.1 or CDD10632.1 | -
murein D,D-endopeptidase (murein4px4px4p) (periplasm) | three disacharide linked murein units (tetrapeptide crosslinked tetrapeptide (A2pm->D-ala) & tetrapeptide corsslinked tetrapeptide (A2pm->D-ala)) (middle of chain) + H2O <=> three disacharide linked murein units (tetrapeptide crosslinked tetrapeptide (A2pm->D-ala), one uncrosslinked tetrapaptide) (middle of chain) | cytosol | - | CDD08973.1 or CDD08979.1 | -
myristoyl-1-acylglycerol-3-phosphate O-acyltransferase | Myristoyl-CoA + H+ + 1-tetradecanoyl-sn-glycerol 3-phosphate => CoA + 1,2-ditetradecanoyl-sn-glycerol 3-phosphate | cytosol | 2.3.1.51 | CDD08803.1 | -
6-methyl-3-oxo-heptanoyl-ACP:NADP+ oxidoreductase | 6-methyl-3-oxo-heptanoyl-ACP + NADPH + H+ <=> 6-methyl-3-hydroxy-heptanoyl-ACP + NADP | cytosol | 1.1.1.0 | CDD09735.1 | -
adenylate kinase (Inorganic triphosphate) | Triphosphate + AMP <=> ADP + PPi | cytosol | - | CDD09164.1 | -
8-methyl-3-oxo-decanoyl-ACP:NADP+ oxidoreductase | 8-methyl-3-oxo-decanoyl-ACP + NADPH + H+ <=> 8-methyl-3-hydroxy-decanoyl-ACP + NADP | cytosol | 1.1.1.0 | CDD09735.1 | -
4-methyl-3-oxo-hexanoyl-ACP:NADP+ oxidoreductase | 4-methyl-3-oxo-hexanoyl-ACP + NADPH + H+ <=> 4-methyl-3-hydroxy-hexanoyl-ACP + NADP | cytosol | 1.1.1.0 | CDD09735.1 | -
Cystathionine L-homocysteine-lyase (deaminating) | Cystathionine + H2O => NH3 + Pyruvate + Homocysteine | cytosol | 4.4.1.8 | CDD10504.1 | -
10-methyl-3-oxo-dodecanoyl-ACP:NADP+ oxidoreductase | 10-methyl-3-oxo-dodecanoyl-ACP + NADPH + H+ <=> 10-methyl-3-hydroxy-dodecanoyl-ACP + NADP | cytosol | 1.1.1.0 | CDD09735.1 | -
12-methyl-3-oxo-tridecanoyl-ACP:NADP+ oxidoreductase | 12-methyl-3-oxo-tridecanoyl-ACP + NADPH + H+ <=> 12-methyl-3-hydroxy-tridecanoyl-ACP + NADP | cytosol | 1.1.1.0 | CDD09735.1 | -
Nucleoside triphosphate pyrophosphorylase (dttp) | H2O + TTP => PPi + 2 H+ + dTMP | cytosol | 3.6.1.- | CDD09658.1 | -
(S)-2-Aceto-2-hydroxybutanoate pyruvate-lyase (carboxylating) | 2-Oxobutyrate + 2-Hydroxyethyl-ThPP <=> TPP + 2-Aceto-2-hydroxybutanoate | cytosol | 2.2.1.6 | CDD09091.1 and CDD09090.1 | -
rxn04132 | 5-Hydroxyisourate + H2O => CO2 + H+ + (R)-Allantoin | cytosol | - | - | -
rxn04133 | H2O + 5-Hydroxyisourate => Allantoin + CO2 + H+ | cytosol | - | - | -
RXN-13329 | Glyoxalate + NH3 => Iminoglycine + H2O | cytosol | - | - | -
rxn12008 | Isopentenyldiphosphate + all-trans-Heptaprenyl diphosphate => Farnesylfarnesylgeraniol + PPi + H+ | cytosol | 2.5.1.- | - | -
O-Succinylbenzoyl-CoA 1,4-dihydroxy-2-naphthoate-lyase | Succinylbenzoyl-CoA => CoA + 1-4-Dihydroxy-2-naphthoate | cytosol | 4.1.3.36 | - | -
TECA4S | 30 UDP-N-acetyl-D-galactosamine + H2O + 30 UDP-glucose => 30 UDP + 30 H+ + 30 UMP + tcam | cytosol | - | - | -
protoporphyrinogen oxidase (anaerobic) | Protoporphyrin + 3 Succinate => ProtoporphyrinogenIX + 3 Fumarate | cytosol | 1.3.3.4 | - | -
Hydrogen sulfide oxidation | 2 O2 + H2S => Sulfate + H+ | cytosol | - | - | -
nitrite oxidase | 2 Nitrite + O2 => 2 Nitrate | cytosol | - | - | -
Ferrocytochrome-c:oxygen oxidoreductase | 4 Cytochrome c2+ + O2 + 4 H+ => 4 Cytochrome c3+ + 2 H2O | cytosol | 1.7.2.1, 1.9.3.1 | - | -
Biotin synthase | Dethiobiotin + H2O + ATP + 2 NAD + H2S => 2 NADH + PPi + AMP + 3 H+ + BIOT | cytosol | - | - | -
stearoyl-UDP-glucosyltransferase (monoglucosyl) | 1,2-Diacyl-sn-glycerol dioctadecanoyl + UDP-glucose => Monoglucosyl-1,2 distearoylglycerol + UDP | cytosol | - | - | -
stearoyl-UDP-glucosyltransferase (diglucosyl) | UDP-glucose + Monoglucosyl-1,2 distearoylglycerol => UDP + Diglucosyl-1,2 distearoylglycerol | cytosol | - | - | -
stearoyl-lipoteichoic acid synthesis (n=24), linked, unsubstituted | 24 CDPglycerol + Diglucosyl-1,2 distearoylglycerol => 24 CMP + 24 H+ + Stearoyllipoteichoic acid (n=24), linked, unsubstituted | cytosol | 2.7.8.12 | - | -
stearoyl-lipoteichoic acid synthesis (n=24), linked, N-acetylglucosamine substituted | 24 UDP-N-acetylglucosamine + Stearoyllipoteichoic acid (n=24), linked, unsubstituted => 24 UDP + Stearoyllipoteichoic acid (n=24), linked, N-acetyl-D-glucosamine | cytosol | 2.7.8.- | - | -
stearoyl-lipoteichoic acid synthesis (n=24), linked, glucose substituted | 24 UDP-glucose + Stearoyllipoteichoic acid (n=24), linked, unsubstituted => 24 UDP + Stearoyllipoteichoic acid (n=24), linked, glucose substituted | cytosol | 2.4.1.52 | - | -
diacylglycerol kinase (n-C18:0) | ATP + 1,2-Diacyl-sn-glycerol dioctadecanoyl => ADP + 1,2-dioctadecanoyl-sn-glycerol 3-phosphate | cytosol | 2.7.1.107 | - | -
Adenosine 3',5'-bisphosphate 3'-phosphohydrolase | H2O + Adenosine 3-5-bisphosphate => Phosphate + AMP | cytosol | 3.1.3.7 | - | -
CDP-glycerol:poly(glycerophosphate) glycerophosphotransferase | 45 CDPglycerol + N-Acetyl-beta-D-mannosaminyl-1,4-N-acetyl-D- glucosaminyldiphosphoundecaprenol => 45 CMP + 45 H+ + Prenol-45n teichoic acid | cytosol | 2.7.8.12 | - | -
Poly(glycerol-phosphate) alpha-glucosyltransferase | Prenol-45n teichoic acid + 45 UDP-glucose => 45 UDP + Prenol-45n teichoic acid-glucose substituted | cytosol | 2.4.1.52 | - | -
CYSTATHIONASE-RXN | H2O + (2R)-2-azaniumyl-4-{[(2R)-2-azaniumyl-2-carboxylatoethyl]sulfanyl}butanoate => L-Cysteine + L-Homoserine | cytosol | - | - | -
RXN-7678 | Chlorophyll b + NADP => 7(1)-Hydroxychlorophyll a + NADPH + O2 | cytosol | - | - | -